One subsystem of Lactobacillus dextrinicus DSM 20335 (Tjmoutinho/Lactobacillus), a genome-scale metabolic model of Lapidilactobacillus dextrinicus DSM 20335: 9 reactions and 9 genes.
The model file names no subsystems; reactions are grouped by the subsystem or pathway that their identifiers have in BiGG, VMH, KEGG or MetaCyc, so a group may be only a fragment of its pathway.

- H2O + Glycerophosphocholine → H+ + Glycerol-3-phosphate + Choline in the cytosol. sn-Glycero-3-phosphocholine glycerophosphohydrolase (EC 3.1.4.2, 3.1.4.46), encoded by 1423738_._3_._peg_._1467 or 1423738_._3_._peg_._862.
- NADP + Glycerol-3-phosphate ⇌ NADPH + H+ + Glycerone-phosphate in the cytosol. sn-Glycerol-3-phosphate:NADP+ 2-oxidoreductase (EC 1.1.1.94), encoded by 1423738_._3_._peg_._793 or 1423738_._3_._peg_._793.
- NAD + Glycerol-3-phosphate ⇌ NADH + H+ + Glycerone-phosphate in the cytosol. sn-Glycerol-3-phosphate:NAD+ 2-oxidoreductase (EC 1.1.1.8, 1.1.1.94), encoded by 1423738_._3_._peg_._793 or 1423738_._3_._peg_._793.
- Glycerone-phosphate + Acyl-CoA ⇌ CoA + Acylglycerone phosphate in the cytosol. Acyl-CoA:glycerone-phosphate O-acyltransferase (EC 2.3.1.42), encoded by 1423738_._3_._peg_._1221.
- H2O + Glycerophosphoethanolamine ⇌ H+ + Glycerol-3-phosphate + Aminoethanol in the cytosol. sn-Glycero-3-phosphoethanolamine glycerophosphohydrolase (EC 3.1.4.2, 3.1.4.46), encoded by 1423738_._3_._peg_._1467 or 1423738_._3_._peg_._862.
- CTP + Glycerol-3-phosphate → PPi + CDPglycerol in the cytosol. CTP:sn-glycerol-3-phosphate cytidylyltransferase (EC 2.7.7.39), no gene assigned.
- Aminoethanol ⇌ NH3 + Acetaldehyde in the cytosol. ethanolamine ammonia-lyase (acetaldehyde-forming) (EC 4.3.1.7), encoded by 1423738_._3_._peg_._831 or 1423738_._3_._peg_._832 or 1423738_._3_._peg_._874.
- ATP + Choline ⇌ ADP + H+ + Phosphocholine in the cytosol. ATP:choline phosphotransferase (EC 2.7.1.32), encoded by 1423738_._3_._peg_._1459.
- CTP + Phosphoethanolamine ⇌ PPi + CDPethanolamine in the cytosol. CTP:ethanolamine-phosphate cytidylyltransferase (EC 2.7.7.14), encoded by 1423738_._3_._peg_._1231.

Subsystem: Glycerophospholipid metabolism